Glycine, serine, alanine, and threonine metabolism in Enterococcus faecalis SF105
Subsystem of AGORA2 Enterococcus faecalis SF105, a genome-scale metabolic model of Enterococcus faecalis SF105, version 2.01. It holds 11 reactions and 10 genes.

reaction | equation | compartment | EC | gene rule | PMID
ASPKi: aspartate kinase, irreversible | L-aspartate + ATP → 4-Phospho-L-aspartate + ADP | cytosol | - | 1158658.3.381.peg | -
ASAD: aspartate-semialdehyde dehydrogenase | L-Aspartate 4-semialdehyde + NADP+ + phosphate ⇌ 4-Phospho-L-aspartate + H+ + NADPH | cytosol | 1.2.1.11 | 1158658.3.1647_2.peg | -
GCCb: glycine cleavage complex | S-Aminomethyldihydrolipoylprotein + 5,6,7,8-Tetrahydrofolate → Dihydrolipolprotein + 5,10-Methylenetetrahydrofolate + Ammonium | cytosol | 2.1.2.10 | UM9_RS18080 and unknown gene | -
GCCc: glycine-cleavage complex | Dihydrolipolprotein + NAD+ → H+ + Lipoylprotein + NADH | cytosol | 1.8.1.4 | (UM9_RS18080 and unknown genes and UM9_RS18080 and unknown gene) | -
GHMT2r: Glycine Hydroxymethyltransferase, Reversible | L-serine + 5,6,7,8-Tetrahydrofolate ⇌ Glycine + H2O + 5,10-Methylenetetrahydrofolate | cytosol | 2.1.2.1 | 1158658.3.2709.peg | -
HSDx: homoserine dehydrogenase (NADH) | L-homoserine + NAD+ ⇌ L-Aspartate 4-semialdehyde + H+ + NADH | cytosol | 1.1.1.3 | 1158658.3.2621.peg | -
HSDy: homoserine dehydrogenase (NADPH) | L-homoserine + NADP+ ⇌ L-Aspartate 4-semialdehyde + H+ + NADPH | cytosol | 1.1.1.3 | 1158658.3.2621.peg | -
HSK: homoserine kinase | ATP + L-homoserine → ADP + H+ + O-phosphonato-L-homoserine(2-) | cytosol | 2.7.1.39 | 1158658.3.2619_6.peg | -
THRS: Threonine Synthase | H2O + O-phosphonato-L-homoserine(2-) → phosphate + L-threonine | cytosol | 4.2.3.1 | 1158658.3.2620.peg | -
PGCDr: 3-Phospho-D-glycerateNAD+ 2-oxidoreductase | 3-Phospho-D-glycerate + NAD+ ⇌ 3-phosphonatooxypyruvate(3-) + H+ + NADH | cytosol | 1.1.1.95 | 1158658.3.591.peg or 1158658.3.724.peg | -
SPTc: serine-pyruvate aminotransferase | Pyruvate + L-serine ⇌ L-alanine + 3-hydroxypyruvate | cytosol | 2.6.1.51 | UM9_RS08890 and UM9_RS08890 | -

Genes: 1158658.3.1647_2.peg, 1158658.3.381.peg, UM9_RS18080, 1158658.3.2709.peg, 1158658.3.2621.peg, 1158658.3.2619_6.peg, 1158658.3.591.peg, 1158658.3.724.peg, UM9_RS08890, 1158658.3.2620.peg